pyruvate fermentation to butanol I in an organism or community that the file does not name
Subsystem of L_lactis_NZ9000 (DriesClose/Validation-PaRMMoSaHN), a genome-scale metabolic model of an organism or community that the file does not name. It holds 10 reactions and 7 genes.

reaction | equation | compartment | EC | gene rule | PMID
rxn00178_c0: Acetyl-CoA:acetyl-CoA C-acetyltransferase | 2 Acetyl-CoA <=> CoA + Acetoacetyl-CoA | cytosol | 2.3.1.16, 2.3.1.9 | KDHFCO_04870 | -
rxn00536_c0: Ethanol:NADP+ oxidoreductase | NADP + Ethanol <=> H+ + NADPH + Acetaldehyde | cytosol | 1.1.1.2 | KDHFCO_12640 | -
rxn00765_c0: Glycerol:NADP+ oxidoreductase | NADP + Glycerol <=> H+ + NADPH + D-Glyceraldehyde | cytosol | 1.1.1.21, 1.1.1.139 | KDHFCO_01455 or KDHFCO_01865 or KDHFCO_06540 or KDHFCO_10675 or KDHFCO_12640 | -
rxn00869_c0: butanal:NAD+ oxidoreductase (CoA-acylating) | NAD + CoA + Butanal <=> H+ + NADH + Butyryl-CoA | cytosol | 1.2.1.10 | KDHFCO_12640 | -
rxn00870_c0: butanal:NADP+ oxidoreductase (CoA-acylating) | NADP + CoA + Butanal <=> H+ + NADPH + Butyryl-CoA | cytosol | 1.2.1.57 | KDHFCO_12640 | -
rxn00874_c0: butanoyl-CoA:acetyl-CoA C-butanoyltransferase | Acetyl-CoA + Butyryl-CoA <=> CoA + 3-Oxohexanoyl-CoA | cytosol | 2.3.1.9, 2.3.1.16 | KDHFCO_04870 | -
rxn01939_c0: indole-3-ethanol:NADP+ oxidoreductase | NADP + Tryptophol <=> H+ + NADPH + Indoleacetaldehyde | cytosol | 1.1.1.2 | KDHFCO_12640 | -
rxn03546_c0: 6-Hydroxyhexanoate:NADP+ oxidoreductase | NADP + 6-Hydroxyhexanoate <=> H+ + NADPH + 6-Oxohexanoate | cytosol | 1.1.1.2 | KDHFCO_12640 | -
rxn05938_c0: pyruvate ferredoxin oxidoreductase | H+ + CO2 + Acetyl-CoA + 2 Reducedferredoxin <=> Pyruvate + CoA + 2 Oxidizedferredoxin | cytosol | 1.2.7.1 | - | -
rxn15510_c0: 3-Hydroxy-2-methylpropanoate:NAD+ oxidoreductase | NAD + (2R)-3-hydroxy-2-methylpropanoate <=> H+ + NADH + (2S)-2-methyl-3-oxopropanoate | cytosol | 1.1.1.31 | KDHFCO_12975 | -